# Degradation of flavonoids - Maribacter sp. MJ134
KEGG pathway mare00946
Organism: Maribacter sp. MJ134 (Prokaryotes > Bacteria > Bacteroidota > Maribacter)
Genes are placed on KEGG's reference pathway by orthology. The organism may not use every step.
Only part of this genome's gene assignments is listed here.
Class: Metabolism > Biosynthesis of other secondary metabolites

Flavonoids are polyphenolic compounds with the C6-C3-C6 skeleton structure. Natural flavonoids, including their O-glycoside and C-glycoside forms, are synthesized as plant secondary metabolites and thus ubiquitously found in foods of plant origin. Because of the potential health benefits of dietary flavonoids, there has been much interest in characterizing the involvement of gut microbiome and identifying key metabolites and their interactions. For example, equol metabolized from soy products is known to have estrogenic activity.

## Reactions
- Daidzin => Daidzein. Daidzin + H2O <=> Daidzein + beta-D-Glucose (R13051, EC 3.2.1.21). Catalysed by beta-glucosidase: EJ994_04305, EJ994_10325, EJ994_11295.
- Genistin => Genistein. Genistin + H2O <=> Genistein + beta-D-Glucose (R13052, EC 3.2.1.21). Catalysed by beta-glucosidase: EJ994_04305, EJ994_10325, EJ994_11295.
- Rutin => Isoquercitrin. Rutin + H2O <=> Isoquercitrin + beta-L-Rhamnose (R13063, EC 3.2.1.40). Catalysed by alpha-L-rhamnosidase: EJ994_10240, EJ994_10270, EJ994_10315.
- Isoquercitrin => Quercetin. Isoquercitrin + H2O <=> Quercetin + beta-D-Glucose (R13065, EC 3.2.1.21). Catalysed by beta-glucosidase: EJ994_04305, EJ994_10325, EJ994_11295.
- Naringin => Naringenin 7-O-beta-D-glucoside. Naringin + H2O <=> Naringenin 7-O-beta-D-glucoside + beta-L-Rhamnose (R13064, EC 3.2.1.40). Catalysed by alpha-L-rhamnosidase: EJ994_10240, EJ994_10270, EJ994_10315.
- Naringenin 7-O-beta-D-glucoside => Naringenin. Naringenin 7-O-beta-D-glucoside + H2O <=> Naringenin + beta-D-Glucose (R13081, EC 3.2.1.21). Catalysed by beta-glucosidase: EJ994_04305, EJ994_10325, EJ994_11295.
